Cardiolipin Biosynthesis CL(13:0/13:0/a-17:0/22:0) (SMP0225297, PW226991)

Organism: Homo sapiens
Category: Metabolite Pathway / Metabolic

Description:
Cardiolipin (CL) is an important component of the inner mitochondrial membrane where it constitutes about 20% of the total lipid composition. It is essential for the optimal function of numerous enzymes that are involved in mitochondrial energy metabolism (Wikipedia). Cardiolipin biosynthesis occurs mainly in the mitochondria, but there also exists an alternative synthesis route for CDP-diacylglycerol that takes place in the endoplasmic reticulum. This second route may supplement this pathway. All membrane-localized enzymes are coloured dark green in the image. First, dihydroxyacetone phosphate (or glycerone phosphate) from glycolysis is used by the cytosolic enzyme glycerol-3-phosphate dehydrogenase [NAD(+)] to synthesize sn-glycerol 3-phosphate. Second, the mitochondrial outer membrane enzyme glycerol-3-phosphate acyltransferase esterifies an acyl-group to the sn-1 position of sn-glycerol 3-phosphate to form 1-acyl-sn-glycerol 3-phosphate (lysophosphatidic acid or LPA). Third, the enzyme 1-acyl-sn-glycerol-3-phosphate acyltransferase converts LPA into phosphatidic acid (PA or 1,2-diacyl-sn-glycerol 3-phosphate) by esterifying an acyl-group to the sn-2 position of the glycerol backbone. PA is then transferred to the inner mitochondrial membrane to continue cardiolipin synthesis. Fourth, magnesium-dependent phosphatidate cytidylyltransferase catalyzes the conversion of PA into CDP-diacylglycerol. Fifth, CDP-diacylglycerol--glycerol-3-phosphate 3-phosphatidyltransferase synthesizes phosphatidylglycerophosphate (PGP). Sixth, phosphatidylglycerophosphatase and protein-tyrosine phosphatase dephosphorylates PGP to form phosphatidylglycerol (PG). Last, cardiolipin synthase catalyzes the synthesis of cardiolipin by transferring a phosphatidyl group from a second CDP-diacylglycerol to PG. It requires a divalent metal cation cofactor.

References:
PMID 16678169, PMID 21173190, PMID 22409430, PMID 18238778, PMID 16460752, PMID 24549054, PMID 7772607, PMID 14702039, PMID 17974005